One subsystem of Path2Models BMID000000142419, a genome-scale metabolic model of Desulfosporosinus meridiei (strain ATCC BAA-275 / DSM 13257 / NCIMB 13706 / S10): 2 reactions and 1 gene.
The model assigns no subsystems; reactions are grouped by the KEGG pathway of their KEGG reaction, so a group may be only a fragment of its pathway. Arrows are two-way because the pipeline did not curate directions.

1. R07771, EC 2.7.7.63
   AMP + a [lipoyl-carrier protein] N6-lipoyl-L-lysine ⇌ lipoyl-AMP(1-) + apoprotein  (intracellular)
   Genes: Desmer_1647

2. ATP:lipoate adenylyltransferase, EC 2.7.7.63
   H(+) + lipoate + ATP ⇌ diphosphate(3-) + lipoyl-AMP(1-)  (intracellular)
   Genes: Desmer_1647

Subsystem: Lipoic acid metabolism